One subsystem of unknown_taxon_SEED_model (freiburgermsu/CommScores), a genome-scale metabolic model of an organism or community that the file does not name: 212 reactions and 610 genes (part 1 of 2).
The model file names no subsystems; reactions are grouped by the subsystem or pathway that their identifiers have in BiGG, VMH, KEGG or MetaCyc, so a group may be only a fragment of its pathway.

1. ADNt2r
   H+ [extracellular] + Adenosine [extracellular] <=> H+ [cytosol] + Adenosine [cytosol]
   Genes: LA_S10_assembly.RAST.CDS.2613 or LA_S10_assembly.RAST.CDS.2613_mRNA

2. Transport of dicarboxylates extracellular, EC 2.A.56.-.-
   H+ [extracellular] + Fumarate [extracellular] <=> H+ [cytosol] + Fumarate [cytosol]
   Genes: (LA_S10_assembly.RAST.CDS.3591 or LA_S10_assembly.RAST.CDS.3591_mRNA) or (LA_S10_assembly.RAST.CDS.1454 or LA_S10_assembly.RAST.CDS.1454_mRNA) or (LA_S10_assembly.RAST.CDS.877 or LA_S10_assembly.RAST.CDS.877_mRNA) or (LA_S10_assembly.RAST.CDS.3766 or LA_S10_assembly.RAST.CDS.3766_mRNA) or (LA_S10_assembly.RAST.CDS.3641 or LA_S10_assembly.RAST.CDS.3641_mRNA)

3. nitrite transport in via proton symport reversible
   H+ [extracellular] + Nitrite [extracellular] <=> H+ [cytosol] + Nitrite [cytosol]
   Genes: (LA_S10_assembly.RAST.CDS.1619 or LA_S10_assembly.RAST.CDS.1619_mRNA) or (LA_S10_assembly.RAST.CDS.3505 or LA_S10_assembly.RAST.CDS.3505_mRNA)

4. D galactose transport via ABC system
   H2O [cytosol] + ATP [cytosol] + Galactose [extracellular] => ADP [cytosol] + Phosphate [cytosol] + H+ [cytosol] + Galactose [cytosol]
   Genes: (LA_S10_assembly.RAST.CDS.2289 or LA_S10_assembly.RAST.CDS.2289_mRNA) and (LA_S10_assembly.RAST.CDS.2291 or LA_S10_assembly.RAST.CDS.2291_mRNA) and (LA_S10_assembly.RAST.CDS.2290 or LA_S10_assembly.RAST.CDS.2290_mRNA)

5. D-galactose transport in via proton symport
   H+ [extracellular] + Galactose [extracellular] <=> H+ [cytosol] + Galactose [cytosol]
   Genes: LA_S10_assembly.RAST.CDS.2635 or LA_S10_assembly.RAST.CDS.2635_mRNA

6. L-methionine R-oxide transport via ABC system
   H2O [cytosol] + ATP [cytosol] + L-methionine R-oxide [extracellular] => ADP [cytosol] + Phosphate [cytosol] + H+ [cytosol] + L-methionine R-oxide [cytosol]
   Genes: (LA_S10_assembly.RAST.CDS.1009 or LA_S10_assembly.RAST.CDS.1009_mRNA or LA_S10_assembly.RAST.CDS.1850 or LA_S10_assembly.RAST.CDS.1850_mRNA or LA_S10_assembly.RAST.CDS.266 or LA_S10_assembly.RAST.CDS.266_mRNA) and (LA_S10_assembly.RAST.CDS.1011 or LA_S10_assembly.RAST.CDS.1011_mRNA or LA_S10_assembly.RAST.CDS.1851 or LA_S10_assembly.RAST.CDS.1851_mRNA or LA_S10_assembly.RAST.CDS.265 or LA_S10_assembly.RAST.CDS.265_mRNA)

7. Lead (Pb+2) ABC transporter
   H2O [cytosol] + ATP [cytosol] + Pb [cytosol] => ADP [cytosol] + Phosphate [cytosol] + H+ [cytosol] + Pb [extracellular]
   Genes: LA_S10_assembly.RAST.CDS.1021 or LA_S10_assembly.RAST.CDS.3575

8. D xylose transport via ABC system
   H2O [cytosol] + ATP [cytosol] + Xylose [extracellular] => ADP [cytosol] + Phosphate [cytosol] + H+ [cytosol] + Xylose [cytosol]
   Genes: (LA_S10_assembly.RAST.CDS.3271 or LA_S10_assembly.RAST.CDS.3271_mRNA) and (LA_S10_assembly.RAST.CDS.3270 or LA_S10_assembly.RAST.CDS.3270_mRNA) and (LA_S10_assembly.RAST.CDS.3269 or LA_S10_assembly.RAST.CDS.3269_mRNA)

9. D-xylose transport in via proton symport
   H+ [extracellular] + Xylose [extracellular] <=> H+ [cytosol] + Xylose [cytosol]
   Genes: LA_S10_assembly.RAST.CDS.2521 or LA_S10_assembly.RAST.CDS.2521_mRNA or LA_S10_assembly.RAST.CDS.375 or LA_S10_assembly.RAST.CDS.375_mRNA

10. glycine transport in/out via proton symport, EC 2.A.3.1.-
   Glycine [extracellular] + H+ [extracellular] <=> Glycine [cytosol] + H+ [cytosol]
   Genes: (LA_S10_assembly.RAST.CDS.2218 or LA_S10_assembly.RAST.CDS.2218_mRNA) or (LA_S10_assembly.RAST.CDS.2018 or LA_S10_assembly.RAST.CDS.2018_mRNA)

11. phosphate ABC transporter permease protein
   PPi [cytosol] + H+ [cytosol] => PPi [extracellular] + H+ [extracellular]
   Genes: LA_S10_assembly.RAST.CDS.3622 or LA_S10_assembly.RAST.CDS.3622_mRNA

12. Transport of putrescine extracellular
   H+ [extracellular] + Putrescine [extracellular] => H+ [cytosol] + Putrescine [cytosol]
   Genes: (LA_S10_assembly.RAST.CDS.824 or LA_S10_assembly.RAST.CDS.824_mRNA) or (LA_S10_assembly.RAST.CDS.1351 or LA_S10_assembly.RAST.CDS.1351_mRNA)

13. putrescine/ornithine antiporter (periplasm)
   Ornithine [cytosol] + Putrescine [extracellular] <=> Ornithine [extracellular] + Putrescine [cytosol]
   Genes: LA_S10_assembly.RAST.CDS.824 or LA_S10_assembly.RAST.CDS.824_mRNA

14. ornithine transport via ABC system, EC 3.6.3.21
   H2O [cytosol] + ATP [cytosol] + Ornithine [extracellular] => ADP [cytosol] + Phosphate [cytosol] + Ornithine [cytosol] + H+ [cytosol]
   Genes: (LA_S10_assembly.RAST.CDS.2402 or LA_S10_assembly.RAST.CDS.2402_mRNA) and (LA_S10_assembly.RAST.CDS.2398 or LA_S10_assembly.RAST.CDS.2398_mRNA) and (LA_S10_assembly.RAST.CDS.2399 or LA_S10_assembly.RAST.CDS.2399_mRNA) and (LA_S10_assembly.RAST.CDS.2401 or LA_S10_assembly.RAST.CDS.2401_mRNA) and (LA_S10_assembly.RAST.CDS.2400 or LA_S10_assembly.RAST.CDS.2400_mRNA)

15. arginine/ornithine antiporter (periplasm)
   L-Arginine [extracellular] + Ornithine [cytosol] <=> L-Arginine [cytosol] + Ornithine [extracellular]
   Genes: LA_S10_assembly.RAST.CDS.183 or LA_S10_assembly.RAST.CDS.183_mRNA or LA_S10_assembly.RAST.CDS.2143 or LA_S10_assembly.RAST.CDS.2143_mRNA

16. salicin transport via PEP:Pyr PTS
   Phosphoenolpyruvate [cytosol] + Salicin [extracellular] <=> Pyruvate [cytosol] + Salicin-6P [cytosol]
   Genes: (LA_S10_assembly.RAST.CDS.2465 or LA_S10_assembly.RAST.CDS.2465_mRNA) and LA_S10_assembly.RAST.CDS.2802 and LA_S10_assembly.RAST.CDS.2802

17. pyruvate reversible transport via proton symport
   Pyruvate [extracellular] + H+ [extracellular] <=> Pyruvate [cytosol] + H+ [cytosol]
   Genes: LA_S10_assembly.RAST.CDS.2077 or LA_S10_assembly.RAST.CDS.2077_mRNA

18. D-glucosamine transport via PEP:Pyr PTS
   Phosphoenolpyruvate [cytosol] + GLUM [extracellular] <=> Pyruvate [cytosol] + D-Glucosamine phosphate [cytosol]
   Genes: LA_S10_assembly.RAST.CDS.2465 or LA_S10_assembly.RAST.CDS.2465_mRNA

19. D-fructose transport via PEP:Pyr PTS
   Phosphoenolpyruvate [cytosol] + D-Fructose [extracellular] <=> Pyruvate [cytosol] + D-fructose-1-phosphate [cytosol]
   Genes: LA_S10_assembly.RAST.CDS.2304 and LA_S10_assembly.RAST.CDS.2302 and LA_S10_assembly.RAST.CDS.2302 and (LA_S10_assembly.RAST.CDS.2465 or LA_S10_assembly.RAST.CDS.2465_mRNA) and LA_S10_assembly.RAST.CDS.2304

20. mannitol transport via PEP:Pyr PTS
   Phosphoenolpyruvate [cytosol] + D-Mannitol [extracellular] <=> Pyruvate [cytosol] + D-mannitol-1-phosphate [cytosol]
   Genes: LA_S10_assembly.RAST.CDS.3291 and LA_S10_assembly.RAST.CDS.3291 and (LA_S10_assembly.RAST.CDS.2465 or LA_S10_assembly.RAST.CDS.2465_mRNA) and LA_S10_assembly.RAST.CDS.3291

21. maltose transport via PEP:Pyr PTS
   Phosphoenolpyruvate [cytosol] + Maltose [extracellular] <=> Pyruvate [cytosol] + maltose-6-phosphate [cytosol]
   Genes: (LA_S10_assembly.RAST.CDS.208 or LA_S10_assembly.RAST.CDS.2538) and (LA_S10_assembly.RAST.CDS.208 or LA_S10_assembly.RAST.CDS.2538) and (LA_S10_assembly.RAST.CDS.3684 or LA_S10_assembly.RAST.CDS.3684_mRNA) and (LA_S10_assembly.RAST.CDS.2465 or LA_S10_assembly.RAST.CDS.2465_mRNA)

22. sucrose transport via PEP:Pyr PTS
   Phosphoenolpyruvate [cytosol] + Sucrose [extracellular] <=> Pyruvate [cytosol] + 6-Phosphosucrose [cytosol]
   Genes: LA_S10_assembly.RAST.CDS.3972 and (LA_S10_assembly.RAST.CDS.2465 or LA_S10_assembly.RAST.CDS.2465_mRNA) and LA_S10_assembly.RAST.CDS.3972

23. Galactitol transport via PEP:Pyr PTS
   Phosphoenolpyruvate [cytosol] + Dulcose [extracellular] <=> Pyruvate [cytosol] + Galactitol 1-phosphate [cytosol]
   Genes: LA_S10_assembly.RAST.CDS.2465 or LA_S10_assembly.RAST.CDS.2465_mRNA

24. N-Acetyl-D-glucosamine transport via PEP:Pyr PTS
   Phosphoenolpyruvate [cytosol] + N-Acetyl-D-glucosamine [extracellular] <=> Pyruvate [cytosol] + N-Acetyl-D-glucosamine 6-phosphate [cytosol]
   Genes: LA_S10_assembly.RAST.CDS.2465 or LA_S10_assembly.RAST.CDS.2465_mRNA

25. arbutin transport via PEP:Pyr PTS
   Phosphoenolpyruvate [cytosol] + Ursin [extracellular] <=> Pyruvate [cytosol] + Arbutin-6P [cytosol]
   Genes: (LA_S10_assembly.RAST.CDS.2465 or LA_S10_assembly.RAST.CDS.2465_mRNA) and LA_S10_assembly.RAST.CDS.2802 and LA_S10_assembly.RAST.CDS.2802

26. D-mannose transport via PEP:Pyr PTS
   Phosphoenolpyruvate [cytosol] + D-Mannose [extracellular] <=> Pyruvate [cytosol] + D-mannose-6-phosphate [cytosol]
   Genes: LA_S10_assembly.RAST.CDS.1546 and (LA_S10_assembly.RAST.CDS.1546 or LA_S10_assembly.RAST.CDS.1546_mRNA) and (LA_S10_assembly.RAST.CDS.2465 or LA_S10_assembly.RAST.CDS.2465_mRNA) and LA_S10_assembly.RAST.CDS.1547 and LA_S10_assembly.RAST.CDS.1547 and LA_S10_assembly.RAST.CDS.1545 and (LA_S10_assembly.RAST.CDS.1545 or LA_S10_assembly.RAST.CDS.1545_mRNA)

27. trehalose transport via PEP:Pyr PTS
   Phosphoenolpyruvate [cytosol] + TRHL [extracellular] <=> Pyruvate [cytosol] + Trehalose 6-phosphate [cytosol]
   Genes: LA_S10_assembly.RAST.CDS.2158 and LA_S10_assembly.RAST.CDS.2158 and (LA_S10_assembly.RAST.CDS.2465 or LA_S10_assembly.RAST.CDS.2465_mRNA)

28. cellobiose transport via PEP:Pyr PTS
   Phosphoenolpyruvate [cytosol] + CELB [extracellular] <=> Pyruvate [cytosol] + cellobiose 6-phoshate [cytosol]
   Genes: (LA_S10_assembly.RAST.CDS.2062 or LA_S10_assembly.RAST.CDS.2062_mRNA or LA_S10_assembly.RAST.CDS.2502 or LA_S10_assembly.RAST.CDS.2502_mRNA or LA_S10_assembly.RAST.CDS.2704 or LA_S10_assembly.RAST.CDS.2704_mRNA or LA_S10_assembly.RAST.CDS.3385 or LA_S10_assembly.RAST.CDS.3385_mRNA or LA_S10_assembly.RAST.CDS.716 or LA_S10_assembly.RAST.CDS.716_mRNA) and (LA_S10_assembly.RAST.CDS.1658 or LA_S10_assembly.RAST.CDS.3384 or LA_S10_assembly.RAST.CDS.4045) and (LA_S10_assembly.RAST.CDS.3387 or LA_S10_assembly.RAST.CDS.3387_mRNA) and LA_S10_assembly.RAST.CDS.2802 and LA_S10_assembly.RAST.CDS.3387 and LA_S10_assembly.RAST.CDS.2802

29. transport of chitobiose
   Phosphoenolpyruvate [cytosol] + Chitobiose [extracellular] <=> Pyruvate [cytosol] + 2-acetamido-2-deoxy-6-O-phosphonato-beta-D-glucopyranosyl-(1->4)-2-acetamido-2-deoxy-D-glucopyranose [cytosol]
   Genes: (LA_S10_assembly.RAST.CDS.334 or LA_S10_assembly.RAST.CDS.334_mRNA) and (LA_S10_assembly.RAST.CDS.335 or LA_S10_assembly.RAST.CDS.335_mRNA) and LA_S10_assembly.RAST.CDS.335 and LA_S10_assembly.RAST.CDS.333 and (LA_S10_assembly.RAST.CDS.333 or LA_S10_assembly.RAST.CDS.333_mRNA)

30. Mannose-6-phosphate transport via phosphate antiport (periplasm)
   2 Phosphate [cytosol] + D-mannose-6-phosphate [extracellular] <=> 2 Phosphate [extracellular] + D-mannose-6-phosphate [cytosol]
   Genes: LA_S10_assembly.RAST.CDS.3393 or LA_S10_assembly.RAST.CDS.3393_mRNA

31. Cadmium translocating P type ATPase, EC 3.6.3.3, 3.6.3.46, 3.A.3.-.-
   H2O [cytosol] + ATP [cytosol] + Cd2+ [cytosol] => ADP [cytosol] + Phosphate [cytosol] + H+ [cytosol] + Cd2+ [extracellular]
   Genes: LA_S10_assembly.RAST.CDS.1021 or LA_S10_assembly.RAST.CDS.3575

32. cadminum transport out via antiport
   H+ [extracellular] + K+ [extracellular] + Cd2+ [cytosol] <=> H+ [cytosol] + K+ [cytosol] + Cd2+ [extracellular]
   Genes: LA_S10_assembly.RAST.CDS.783 or LA_S10_assembly.RAST.CDS.783_mRNA

33. INSt2r
   H+ [extracellular] + Inosine [extracellular] <=> H+ [cytosol] + Inosine [cytosol]
   Genes: LA_S10_assembly.RAST.CDS.2613 or LA_S10_assembly.RAST.CDS.2613_mRNA

34. ATP phosphohydrolase glycerol 3 phosphate importing, EC 3.6.3.20, 7.6.2.j
   H2O [cytosol] + ATP [cytosol] + Glycerol-3-phosphate [extracellular] => ADP [cytosol] + Phosphate [cytosol] + H+ [cytosol] + Glycerol-3-phosphate [cytosol]
   Genes: LA_S10_assembly.RAST.CDS.3557 and (LA_S10_assembly.RAST.CDS.3556 or LA_S10_assembly.RAST.CDS.3556_mRNA) and (LA_S10_assembly.RAST.CDS.3554 or LA_S10_assembly.RAST.CDS.3554_mRNA) and (LA_S10_assembly.RAST.CDS.3555 or LA_S10_assembly.RAST.CDS.3555_mRNA)

35. glycerol-3-phosphate transport in via proton symport
   H+ [extracellular] + Glycerol-3-phosphate [extracellular] <=> H+ [cytosol] + Glycerol-3-phosphate [cytosol]
   Genes: LA_S10_assembly.RAST.CDS.2346 or LA_S10_assembly.RAST.CDS.2346_mRNA

36. H2Ot5
   H2O [extracellular] <=> H2O [cytosol]
   Genes: LA_S10_assembly.RAST.CDS.653 or LA_S10_assembly.RAST.CDS.653_mRNA

37. Urea-ABC transport
   H2O [cytosol] + ATP [cytosol] + Urea [extracellular] => ADP [cytosol] + Phosphate [cytosol] + H+ [cytosol] + Urea [cytosol]
   Genes: (LA_S10_assembly.RAST.CDS.4006 or LA_S10_assembly.RAST.CDS.4006_mRNA) and (LA_S10_assembly.RAST.CDS.4005 or LA_S10_assembly.RAST.CDS.4005_mRNA) and (LA_S10_assembly.RAST.CDS.4004 or LA_S10_assembly.RAST.CDS.4004_mRNA) and (LA_S10_assembly.RAST.CDS.4002 or LA_S10_assembly.RAST.CDS.4002_mRNA) and (LA_S10_assembly.RAST.CDS.4003 or LA_S10_assembly.RAST.CDS.4003_mRNA)

38. Transport of cytidine extracellular
   H+ [extracellular] + Cytidine [extracellular] <=> H+ [cytosol] + Cytidine [cytosol]
   Genes: LA_S10_assembly.RAST.CDS.2613 or LA_S10_assembly.RAST.CDS.2613_mRNA

39. calcium transport in/out via proton antiporter, EC 2.A.19.-.-
   Ca2+ [cytosol] + H+ [extracellular] <=> Ca2+ [extracellular] + H+ [cytosol]
   Genes: (LA_S10_assembly.RAST.CDS.1603 or LA_S10_assembly.RAST.CDS.1603_mRNA) or (LA_S10_assembly.RAST.CDS.3009 or LA_S10_assembly.RAST.CDS.3009_mRNA)

40. Transport of thymidine extracellular
   H+ [extracellular] + Thymidine [extracellular] <=> H+ [cytosol] + Thymidine [cytosol]
   Genes: LA_S10_assembly.RAST.CDS.2613 or LA_S10_assembly.RAST.CDS.2613_mRNA

41. L-arabinose transport via proton symport
   H+ [extracellular] + L-Arabinose [extracellular] <=> H+ [cytosol] + L-Arabinose [cytosol]
   Genes: LA_S10_assembly.RAST.CDS.2692 or LA_S10_assembly.RAST.CDS.2692_mRNA

42. oligopeptide transporting ATPase, EC 3.6.3.23, 3.A.1.5.-
   H2O [cytosol] + ATP [cytosol] + Cys-Gly [extracellular] => ADP [cytosol] + Phosphate [cytosol] + H+ [cytosol] + Cys-Gly [cytosol]
   Genes: LA_S10_assembly.RAST.CDS.3240 and LA_S10_assembly.RAST.CDS.3244 and LA_S10_assembly.RAST.CDS.3241 and LA_S10_assembly.RAST.CDS.3243 and LA_S10_assembly.RAST.CDS.3242

43. D gluconate transport via proton symport reversible
   H+ [extracellular] + GLCN [extracellular] <=> H+ [cytosol] + GLCN [cytosol]
   Genes: LA_S10_assembly.RAST.CDS.3540 or LA_S10_assembly.RAST.CDS.3540_mRNA

44. Ammonia transport via diffusion
   NH3 [extracellular] <=> NH3 [cytosol]
   Genes: LA_S10_assembly.RAST.CDS.1067 or LA_S10_assembly.RAST.CDS.1067_mRNA

45. Xanthosine transport via proton symport
   H+ [extracellular] + Xanthosine [extracellular] <=> H+ [cytosol] + Xanthosine [cytosol]
   Genes: LA_S10_assembly.RAST.CDS.2454 or LA_S10_assembly.RAST.CDS.2454_mRNA

46. nickel transport via ABC system, EC 3.6.3.24, 7.2.2.i
   H2O [cytosol] + ATP [cytosol] + Ni2+ [extracellular] => ADP [cytosol] + Phosphate [cytosol] + H+ [cytosol] + Ni2+ [cytosol]
   Genes: (LA_S10_assembly.RAST.CDS.2806 or LA_S10_assembly.RAST.CDS.2806_mRNA) or (LA_S10_assembly.RAST.CDS.196 and LA_S10_assembly.RAST.CDS.199 and (LA_S10_assembly.RAST.CDS.1205 or LA_S10_assembly.RAST.CDS.1205_mRNA or LA_S10_assembly.RAST.CDS.1206 or LA_S10_assembly.RAST.CDS.1206_mRNA or LA_S10_assembly.RAST.CDS.1223 or LA_S10_assembly.RAST.CDS.1223_mRNA or LA_S10_assembly.RAST.CDS.1224 or LA_S10_assembly.RAST.CDS.1224_mRNA or LA_S10_assembly.RAST.CDS.932 or LA_S10_assembly.RAST.CDS.932_mRNA or LA_S10_assembly.RAST.CDS.933 or LA_S10_assembly.RAST.CDS.933_mRNA) and LA_S10_assembly.RAST.CDS.198 and LA_S10_assembly.RAST.CDS.197 and LA_S10_assembly.RAST.CDS.200 and (LA_S10_assembly.RAST.CDS.1202 or LA_S10_assembly.RAST.CDS.1202_mRNA or LA_S10_assembly.RAST.CDS.1222 or LA_S10_assembly.RAST.CDS.1222_mRNA or LA_S10_assembly.RAST.CDS.931 or LA_S10_assembly.RAST.CDS.931_mRNA) and (LA_S10_assembly.RAST.CDS.1203 or LA_S10_assembly.RAST.CDS.1203_mRNA or LA_S10_assembly.RAST.CDS.1221 or LA_S10_assembly.RAST.CDS.1221_mRNA or LA_S10_assembly.RAST.CDS.930 or LA_S10_assembly.RAST.CDS.930_mRNA))

47. hexanesulfonate transport via ABC system
   H2O [cytosol] + ATP [cytosol] + hexanesulfonate [extracellular] => ADP [cytosol] + Phosphate [cytosol] + H+ [cytosol] + hexanesulfonate [cytosol]
   Genes: (LA_S10_assembly.RAST.CDS.597 or LA_S10_assembly.RAST.CDS.597_mRNA) and (LA_S10_assembly.RAST.CDS.598 or LA_S10_assembly.RAST.CDS.598_mRNA) and (LA_S10_assembly.RAST.CDS.595 or LA_S10_assembly.RAST.CDS.595_mRNA)

48. potassium irreversible transport via proton symporter, EC 2.A.37.-.-
   H+ [extracellular] + K+ [extracellular] <=> H+ [cytosol] + K+ [cytosol]
   Genes: (LA_S10_assembly.RAST.CDS.3457 or LA_S10_assembly.RAST.CDS.3457_mRNA) or (LA_S10_assembly.RAST.CDS.3956 or LA_S10_assembly.RAST.CDS.3956_mRNA) or (LA_S10_assembly.RAST.CDS.4091 or LA_S10_assembly.RAST.CDS.4091_mRNA)

49. phosphate transporting ATPase, EC 3.6.3.27, 3.A.1.7.-, 7.3.2.1
   H2O [cytosol] + ATP [cytosol] + Phosphate [extracellular] => ADP [cytosol] + 2 Phosphate [cytosol] + H+ [cytosol]
   Genes: ((LA_S10_assembly.RAST.CDS.3436 or LA_S10_assembly.RAST.CDS.3436_mRNA) and (LA_S10_assembly.RAST.CDS.3434 or LA_S10_assembly.RAST.CDS.3434_mRNA) and (LA_S10_assembly.RAST.CDS.3433 or LA_S10_assembly.RAST.CDS.3433_mRNA) and (LA_S10_assembly.RAST.CDS.3435 or LA_S10_assembly.RAST.CDS.3435_mRNA)) or (LA_S10_assembly.RAST.CDS.1805 or LA_S10_assembly.RAST.CDS.1805_mRNA or LA_S10_assembly.RAST.CDS.757 or LA_S10_assembly.RAST.CDS.757_mRNA)

50. Transport of deoxyadenosine extracellular
   H+ [extracellular] + Deoxyadenosine [extracellular] <=> H+ [cytosol] + Deoxyadenosine [cytosol]
   Genes: (LA_S10_assembly.RAST.CDS.2613 or LA_S10_assembly.RAST.CDS.2613_mRNA) or (LA_S10_assembly.RAST.CDS.2613 or LA_S10_assembly.RAST.CDS.2613_mRNA)

51. FE3t4
   fe3 [extracellular] => fe3 [cytosol]
   Genes: (LA_S10_assembly.RAST.CDS.496 or LA_S10_assembly.RAST.CDS.496_mRNA) and (LA_S10_assembly.RAST.CDS.495 or LA_S10_assembly.RAST.CDS.495_mRNA)

52. Uridine permease
   H+ [extracellular] + Uridine [extracellular] <=> H+ [cytosol] + Uridine [cytosol]
   Genes: LA_S10_assembly.RAST.CDS.2613 or LA_S10_assembly.RAST.CDS.2613_mRNA

53. Hexadecanoate transport via proton symport
   H+ [extracellular] + Palmitate [extracellular] <=> H+ [cytosol] + Palmitate [cytosol]
   Genes: LA_S10_assembly.RAST.CDS.2428 or LA_S10_assembly.RAST.CDS.2428_mRNA or LA_S10_assembly.RAST.CDS.530 or LA_S10_assembly.RAST.CDS.530_mRNA

54. ATP phosphohydrolase polar amino acid importing, EC 3.6.3.21
   H2O [cytosol] + ATP [cytosol] + L-Histidine [extracellular] => ADP [cytosol] + Phosphate [cytosol] + H+ [cytosol] + L-Histidine [cytosol]
   Genes: (LA_S10_assembly.RAST.CDS.2402 or LA_S10_assembly.RAST.CDS.2402_mRNA) and (LA_S10_assembly.RAST.CDS.2398 or LA_S10_assembly.RAST.CDS.2398_mRNA) and (LA_S10_assembly.RAST.CDS.2399 or LA_S10_assembly.RAST.CDS.2399_mRNA) and (LA_S10_assembly.RAST.CDS.2401 or LA_S10_assembly.RAST.CDS.2401_mRNA) and (LA_S10_assembly.RAST.CDS.2400 or LA_S10_assembly.RAST.CDS.2400_mRNA)

55. Transport of deoxycytidine extracellular
   H+ [extracellular] + Deoxycytidine [extracellular] <=> H+ [cytosol] + Deoxycytidine [cytosol]
   Genes: (LA_S10_assembly.RAST.CDS.2613 or LA_S10_assembly.RAST.CDS.2613_mRNA) or (LA_S10_assembly.RAST.CDS.2448 or LA_S10_assembly.RAST.CDS.2448_mRNA or LA_S10_assembly.RAST.CDS.498 or LA_S10_assembly.RAST.CDS.498_mRNA)

56. ethanesulfonate transport via ABC system
   H2O [cytosol] + ATP [cytosol] + ethanesulfonate [extracellular] => ADP [cytosol] + Phosphate [cytosol] + H+ [cytosol] + ethanesulfonate [cytosol]
   Genes: (LA_S10_assembly.RAST.CDS.597 or LA_S10_assembly.RAST.CDS.597_mRNA) and (LA_S10_assembly.RAST.CDS.598 or LA_S10_assembly.RAST.CDS.598_mRNA) and (LA_S10_assembly.RAST.CDS.595 or LA_S10_assembly.RAST.CDS.595_mRNA)

57. ATP phosphohydrolase taurine importing, EC 3.6.3.36, 3.A.1.17.-
   H2O [cytosol] + ATP [cytosol] + Taurine [extracellular] => ADP [cytosol] + Phosphate [cytosol] + H+ [cytosol] + Taurine [cytosol]
   Genes: LA_S10_assembly.RAST.CDS.1152 and LA_S10_assembly.RAST.CDS.1153 and LA_S10_assembly.RAST.CDS.1154

58. 2-dehydro-3-deoxy-D-gluconate transport via proton symport, reversible
   H+ [extracellular] + 2-keto-3-deoxygluconate [extracellular] <=> H+ [cytosol] + 2-keto-3-deoxygluconate [cytosol]
   Genes: LA_S10_assembly.RAST.CDS.3757 or LA_S10_assembly.RAST.CDS.3757_mRNA

59. D serine transport via proton symport, EC 2.A.3.1.-
   H+ [extracellular] + D-Serine [extracellular] <=> H+ [cytosol] + D-Serine [cytosol]
   Genes: LA_S10_assembly.RAST.CDS.2218 or LA_S10_assembly.RAST.CDS.2218_mRNA

60. SERt2, EC 2.A.42.-.-
   L-Serine [extracellular] + H+ [extracellular] <=> L-Serine [cytosol] + H+ [cytosol]
   Genes: (LA_S10_assembly.RAST.CDS.2218 or LA_S10_assembly.RAST.CDS.2218_mRNA) or (LA_S10_assembly.RAST.CDS.2740 or LA_S10_assembly.RAST.CDS.2740_mRNA)

61. acetate reversible transport via proton symport, EC 2.A.1.13.-
   Acetate [extracellular] + H+ [extracellular] <=> Acetate [cytosol] + H+ [cytosol]
   Genes: LA_S10_assembly.RAST.CDS.2010 or LA_S10_assembly.RAST.CDS.2010_mRNA

62. Na+/Acetate symport (periplasm)
   Acetate [extracellular] + Na+ [extracellular] <=> Acetate [cytosol] + Na+ [cytosol]
   Genes: LA_S10_assembly.RAST.CDS.3718 or LA_S10_assembly.RAST.CDS.3718_mRNA

63. ferrichrome transport via ABC system
   H2O [cytosol] + ATP [cytosol] + Ferrichrome [extracellular] => ADP [cytosol] + Phosphate [cytosol] + H+ [cytosol] + Ferrichrome [cytosol]
   Genes: (LA_S10_assembly.RAST.CDS.1893 or LA_S10_assembly.RAST.CDS.1893_mRNA) and (LA_S10_assembly.RAST.CDS.1894 or LA_S10_assembly.RAST.CDS.1894_mRNA) and (LA_S10_assembly.RAST.CDS.1895 or LA_S10_assembly.RAST.CDS.1895_mRNA)

64. D methionine transport via ABC system, EC 7.4.2.j
   H2O [cytosol] + ATP [cytosol] + D-Methionine [extracellular] => ADP [cytosol] + Phosphate [cytosol] + H+ [cytosol] + D-Methionine [cytosol]
   Genes: (LA_S10_assembly.RAST.CDS.1009 or LA_S10_assembly.RAST.CDS.1009_mRNA or LA_S10_assembly.RAST.CDS.1850 or LA_S10_assembly.RAST.CDS.1850_mRNA or LA_S10_assembly.RAST.CDS.266 or LA_S10_assembly.RAST.CDS.266_mRNA) and (LA_S10_assembly.RAST.CDS.1011 or LA_S10_assembly.RAST.CDS.1011_mRNA or LA_S10_assembly.RAST.CDS.1851 or LA_S10_assembly.RAST.CDS.1851_mRNA or LA_S10_assembly.RAST.CDS.265 or LA_S10_assembly.RAST.CDS.265_mRNA)

65. Aspartate-H+ symport
   L-Aspartate [extracellular] + H+ [extracellular] <=> L-Aspartate [cytosol] + H+ [cytosol]
   Genes: LA_S10_assembly.RAST.CDS.3722 or LA_S10_assembly.RAST.CDS.3722

66. L-asparate transport via proton symport (3 H)
   L-Aspartate [extracellular] + 3 H+ [extracellular] => L-Aspartate [cytosol] + 3 H+ [cytosol]
   Genes: (LA_S10_assembly.RAST.CDS.1454 or LA_S10_assembly.RAST.CDS.1454_mRNA) or (LA_S10_assembly.RAST.CDS.3766 or LA_S10_assembly.RAST.CDS.3766_mRNA)

67. L-alanine transport in via proton symport
   L-Alanine [extracellular] + H+ [extracellular] <=> L-Alanine [cytosol] + H+ [cytosol]
   Genes: LA_S10_assembly.RAST.CDS.2018 or LA_S10_assembly.RAST.CDS.2018_mRNA

68. Gly-Cys ABC transporters, EC 3.A.1.5.-
   H2O [cytosol] + ATP [cytosol] + Gly-Cys [extracellular] => ADP [cytosol] + Phosphate [cytosol] + H+ [cytosol] + Gly-Cys [cytosol]
   Genes: LA_S10_assembly.RAST.CDS.1638 and LA_S10_assembly.RAST.CDS.1637

69. putrescine transport via ABC system, EC 3.6.3.31
   H2O [cytosol] + ATP [cytosol] + Putrescine [extracellular] => ADP [cytosol] + Phosphate [cytosol] + H+ [cytosol] + Putrescine [cytosol]
   Genes: (LA_S10_assembly.RAST.CDS.401 or LA_S10_assembly.RAST.CDS.401_mRNA) and (LA_S10_assembly.RAST.CDS.400 or LA_S10_assembly.RAST.CDS.400_mRNA) and (LA_S10_assembly.RAST.CDS.403 or LA_S10_assembly.RAST.CDS.403_mRNA) and (LA_S10_assembly.RAST.CDS.676 or LA_S10_assembly.RAST.CDS.676_mRNA) and (LA_S10_assembly.RAST.CDS.677 or LA_S10_assembly.RAST.CDS.677_mRNA) and (LA_S10_assembly.RAST.CDS.402 or LA_S10_assembly.RAST.CDS.402_mRNA) and (LA_S10_assembly.RAST.CDS.679 or LA_S10_assembly.RAST.CDS.679_mRNA) and (LA_S10_assembly.RAST.CDS.678 or LA_S10_assembly.RAST.CDS.678_mRNA)

70. D glucuronate transport via proton symport reversible, EC 2.A.1.14.-
   H+ [extracellular] + Glucuronate [extracellular] <=> H+ [cytosol] + Glucuronate [cytosol]
   Genes: LA_S10_assembly.RAST.CDS.3084 or LA_S10_assembly.RAST.CDS.3084_mRNA or LA_S10_assembly.RAST.CDS.711 or LA_S10_assembly.RAST.CDS.711_mRNA

71. Xanthine ion-coupled transport, EC 2.A.40.-.-
   H+ [extracellular] + XAN [extracellular] <=> H+ [cytosol] + XAN [cytosol]
   Genes: LA_S10_assembly.RAST.CDS.3354 or LA_S10_assembly.RAST.CDS.3354

72. NADH dehydrogenase (ubiquinone-8 & 3.5 protons), EC 1.6.5.3
   NADH [cytosol] + 4.5 H+ [cytosol] + Ubiquinone-8 [cytosol] => NAD [cytosol] + 3.5 H+ [extracellular] + Ubiquinol-8 [cytosol]
   Genes: (LA_S10_assembly.RAST.CDS.2364 or LA_S10_assembly.RAST.CDS.2364_mRNA) and LA_S10_assembly.RAST.CDS.2372 and (LA_S10_assembly.RAST.CDS.2371 or LA_S10_assembly.RAST.CDS.2371_mRNA) and (LA_S10_assembly.RAST.CDS.2362 or LA_S10_assembly.RAST.CDS.2362_mRNA) and (LA_S10_assembly.RAST.CDS.2365 or LA_S10_assembly.RAST.CDS.2365_mRNA) and (LA_S10_assembly.RAST.CDS.2370 or LA_S10_assembly.RAST.CDS.2370_mRNA) and (LA_S10_assembly.RAST.CDS.2369 or LA_S10_assembly.RAST.CDS.2369_mRNA) and (LA_S10_assembly.RAST.CDS.2363 or LA_S10_assembly.RAST.CDS.2363_mRNA) and (LA_S10_assembly.RAST.CDS.2367 or LA_S10_assembly.RAST.CDS.2367_mRNA) and (LA_S10_assembly.RAST.CDS.2368 or LA_S10_assembly.RAST.CDS.2368_mRNA) and (LA_S10_assembly.RAST.CDS.2373 or LA_S10_assembly.RAST.CDS.2373_mRNA) and LA_S10_assembly.RAST.CDS.2372 and (LA_S10_assembly.RAST.CDS.2374 or LA_S10_assembly.RAST.CDS.2374_mRNA) and (LA_S10_assembly.RAST.CDS.2366 or LA_S10_assembly.RAST.CDS.2366_mRNA)

73. L-asparagine transport in via proton symport
   H+ [extracellular] + L-Asparagine [extracellular] <=> H+ [cytosol] + L-Asparagine [cytosol]
   Genes: LA_S10_assembly.RAST.CDS.1775 or LA_S10_assembly.RAST.CDS.1775_mRNA

74. L arabinose transport via ABC system
   H2O [cytosol] + ATP [cytosol] + L-Arabinose [extracellular] => ADP [cytosol] + Phosphate [cytosol] + H+ [cytosol] + L-Arabinose [cytosol]
   Genes: (LA_S10_assembly.RAST.CDS.1458 or LA_S10_assembly.RAST.CDS.1458_mRNA) and (LA_S10_assembly.RAST.CDS.1457 or LA_S10_assembly.RAST.CDS.1457_mRNA) and (LA_S10_assembly.RAST.CDS.1459 or LA_S10_assembly.RAST.CDS.1459_mRNA)

75. ATP phosphohydrolase disaccharide importing, EC 3.6.3.18
   H2O [cytosol] + ATP [cytosol] + Amylotriose [extracellular] => ADP [cytosol] + Phosphate [cytosol] + H+ [cytosol] + Amylotriose [cytosol]
   Genes: (LA_S10_assembly.RAST.CDS.3684 or LA_S10_assembly.RAST.CDS.3684_mRNA) and (LA_S10_assembly.RAST.CDS.3683 or LA_S10_assembly.RAST.CDS.3683_mRNA)

76. D galacturonate transport via proton symport reversible, EC 2.A.1.14.-
   H+ [extracellular] + D-Galacturonate [extracellular] <=> H+ [cytosol] + D-Galacturonate [cytosol]
   Genes: LA_S10_assembly.RAST.CDS.3084 or LA_S10_assembly.RAST.CDS.3084_mRNA or LA_S10_assembly.RAST.CDS.711 or LA_S10_assembly.RAST.CDS.711_mRNA

77. D alanine transport via proton symport, EC 2.A.3.1.-
   H+ [extracellular] + D-Alanine [extracellular] <=> H+ [cytosol] + D-Alanine [cytosol]
   Genes: LA_S10_assembly.RAST.CDS.2218 or LA_S10_assembly.RAST.CDS.2218_mRNA

78. ATP phosphohydrolase polar amino acid importing, EC 3.6.3.21
   H2O [cytosol] + ATP [cytosol] + L-Aspartate [extracellular] => ADP [cytosol] + Phosphate [cytosol] + L-Aspartate [cytosol] + H+ [cytosol]
   Genes: (LA_S10_assembly.RAST.CDS.847 or LA_S10_assembly.RAST.CDS.847_mRNA) and (LA_S10_assembly.RAST.CDS.849 or LA_S10_assembly.RAST.CDS.849_mRNA) and (LA_S10_assembly.RAST.CDS.848 or LA_S10_assembly.RAST.CDS.848_mRNA) and (LA_S10_assembly.RAST.CDS.850 or LA_S10_assembly.RAST.CDS.850_mRNA)

79. Maltose-ABC transport, EC 3.6.3.18, 3.6.3.19, 3.A.1.1.-
   H2O [cytosol] + ATP [cytosol] + Maltose [extracellular] => ADP [cytosol] + Phosphate [cytosol] + H+ [cytosol] + Maltose [cytosol]
   Genes: ((LA_S10_assembly.RAST.CDS.3684 or LA_S10_assembly.RAST.CDS.3684_mRNA) and (LA_S10_assembly.RAST.CDS.3683 or LA_S10_assembly.RAST.CDS.3683_mRNA)) or ((LA_S10_assembly.RAST.CDS.3681 or LA_S10_assembly.RAST.CDS.3681_mRNA) and (LA_S10_assembly.RAST.CDS.3680 or LA_S10_assembly.RAST.CDS.3680_mRNA) and (LA_S10_assembly.RAST.CDS.3682 or LA_S10_assembly.RAST.CDS.3682_mRNA)) or ((LA_S10_assembly.RAST.CDS.1160 or LA_S10_assembly.RAST.CDS.2696 or LA_S10_assembly.RAST.CDS.2696_mRNA) and (LA_S10_assembly.RAST.CDS.1160 or LA_S10_assembly.RAST.CDS.2697 or LA_S10_assembly.RAST.CDS.2697_mRNA))

80. L-lactate reversible transport via proton symport
   H+ [extracellular] + L-Lactate [extracellular] <=> H+ [cytosol] + L-Lactate [cytosol]
   Genes: LA_S10_assembly.RAST.CDS.3295 or LA_S10_assembly.RAST.CDS.3295_mRNA

81. ATP phosphohydrolase polar amino acid importing, EC 3.6.3.21
   H2O [cytosol] + ATP [cytosol] + L-Glutamate [extracellular] => ADP [cytosol] + Phosphate [cytosol] + L-Glutamate [cytosol] + H+ [cytosol]
   Genes: (LA_S10_assembly.RAST.CDS.847 or LA_S10_assembly.RAST.CDS.847_mRNA) and (LA_S10_assembly.RAST.CDS.849 or LA_S10_assembly.RAST.CDS.849_mRNA) and (LA_S10_assembly.RAST.CDS.848 or LA_S10_assembly.RAST.CDS.848_mRNA) and (LA_S10_assembly.RAST.CDS.850 or LA_S10_assembly.RAST.CDS.850_mRNA)

82. GLUt2
   L-Glutamate [extracellular] + H+ [extracellular] <=> L-Glutamate [cytosol] + H+ [cytosol]
   Genes: LA_S10_assembly.RAST.CDS.3722 or LA_S10_assembly.RAST.CDS.3722

83. Isethionate transport via ABC system
   H2O [cytosol] + ATP [cytosol] + Isethionate [extracellular] => ADP [cytosol] + Phosphate [cytosol] + H+ [cytosol] + Isethionate [cytosol]
   Genes: (LA_S10_assembly.RAST.CDS.597 or LA_S10_assembly.RAST.CDS.597_mRNA) and (LA_S10_assembly.RAST.CDS.598 or LA_S10_assembly.RAST.CDS.598_mRNA) and (LA_S10_assembly.RAST.CDS.595 or LA_S10_assembly.RAST.CDS.595_mRNA)

84. butanesulfonate transport via ABC system
   H2O [cytosol] + ATP [cytosol] + butanesulfonate [extracellular] => ADP [cytosol] + Phosphate [cytosol] + H+ [cytosol] + butanesulfonate [cytosol]
   Genes: (LA_S10_assembly.RAST.CDS.597 or LA_S10_assembly.RAST.CDS.597_mRNA) or (LA_S10_assembly.RAST.CDS.598 or LA_S10_assembly.RAST.CDS.598_mRNA) or (LA_S10_assembly.RAST.CDS.595 or LA_S10_assembly.RAST.CDS.595_mRNA)

85. Glycine betaine transport via ABC system, EC 3.A.1.12.-
   H2O [cytosol] + ATP [cytosol] + BET [extracellular] => ADP [cytosol] + Phosphate [cytosol] + H+ [cytosol] + BET [cytosol]
   Genes: (LA_S10_assembly.RAST.CDS.2267 or LA_S10_assembly.RAST.CDS.2267_mRNA) and (LA_S10_assembly.RAST.CDS.2269 or LA_S10_assembly.RAST.CDS.2269_mRNA) and LA_S10_assembly.RAST.CDS.2832 and LA_S10_assembly.RAST.CDS.2831 and (LA_S10_assembly.RAST.CDS.2270 or LA_S10_assembly.RAST.CDS.2270_mRNA) and (LA_S10_assembly.RAST.CDS.2268 or LA_S10_assembly.RAST.CDS.2268_mRNA) and LA_S10_assembly.RAST.CDS.2830

86. Glycine betaine transport via proton symport reversible, EC 2.A.1.6.-
   H+ [extracellular] + BET [extracellular] <=> H+ [cytosol] + BET [cytosol]
   Genes: LA_S10_assembly.RAST.CDS.2015 or LA_S10_assembly.RAST.CDS.2015_mRNA or LA_S10_assembly.RAST.CDS.3758 or LA_S10_assembly.RAST.CDS.3758_mRNA

87. Inorganic phosphate transporter, EC 2.A.20.-.-
   Phosphate [cytosol] + H+ [cytosol] => Phosphate [extracellular] + H+ [extracellular]
   Genes: LA_S10_assembly.RAST.CDS.3622 or LA_S10_assembly.RAST.CDS.3622_mRNA

88. L-tryptophan transport in via proton symport, EC 2.A.3.1.-
   L-Tryptophan [extracellular] + H+ [extracellular] <=> L-Tryptophan [cytosol] + H+ [cytosol]
   Genes: (LA_S10_assembly.RAST.CDS.3043 or LA_S10_assembly.RAST.CDS.3043_mRNA) or (LA_S10_assembly.RAST.CDS.1928 or LA_S10_assembly.RAST.CDS.1928_mRNA)

89. formate transport in via proton symport
   Formate [extracellular] + H+ [extracellular] <=> Formate [cytosol] + H+ [cytosol]
   Genes: LA_S10_assembly.RAST.CDS.627 or LA_S10_assembly.RAST.CDS.627_mRNA

90. sul00010 c
   Formate [cytosol] + 3 H+ [cytosol] + 2 Cytochrome c3+ [cytosol] => CO2 [cytosol] + H+ [extracellular] + 2 Cytochrome c2+ [cytosol]
   Genes: (LA_S10_assembly.RAST.CDS.1817 or LA_S10_assembly.RAST.CDS.1817_mRNA or LA_S10_assembly.RAST.CDS.288 or LA_S10_assembly.RAST.CDS.288_mRNA) and (LA_S10_assembly.RAST.CDS.3859 or LA_S10_assembly.RAST.CDS.3859_mRNA) and (LA_S10_assembly.RAST.CDS.3861 or LA_S10_assembly.RAST.CDS.3861_mRNA) and (LA_S10_assembly.RAST.CDS.286 or LA_S10_assembly.RAST.CDS.286_mRNA or LA_S10_assembly.RAST.CDS.3727 or LA_S10_assembly.RAST.CDS.3728) and (LA_S10_assembly.RAST.CDS.289 or LA_S10_assembly.RAST.CDS.289_mRNA or LA_S10_assembly.RAST.CDS.3857 or LA_S10_assembly.RAST.CDS.3858)

91. Nitrate reductase cytochrome-c type (2 protons translocated)
   3 H+ [extracellular] + Nitrate [cytosol] + Cytochrome c2+ [cytosol] => H2O [cytosol] + Nitrite [cytosol] + Cytochrome c3+ [cytosol]
   Genes: (LA_S10_assembly.RAST.CDS.1621 or LA_S10_assembly.RAST.CDS.1621_mRNA) and (LA_S10_assembly.RAST.CDS.1620 or LA_S10_assembly.RAST.CDS.1620_mRNA) and (LA_S10_assembly.RAST.CDS.1615 or LA_S10_assembly.RAST.CDS.1615_mRNA) and (LA_S10_assembly.RAST.CDS.1623 or LA_S10_assembly.RAST.CDS.1623_mRNA) and (LA_S10_assembly.RAST.CDS.1622 or LA_S10_assembly.RAST.CDS.1622_mRNA)

92. sulfate transporting ATPase, EC 3.6.3.25
   H2O [cytosol] + ATP [cytosol] + Sulfate [extracellular] => ADP [cytosol] + Phosphate [cytosol] + Sulfate [cytosol] + H+ [cytosol]
   Genes: (LA_S10_assembly.RAST.CDS.2462 or LA_S10_assembly.RAST.CDS.2462_mRNA) or ((LA_S10_assembly.RAST.CDS.2469 or LA_S10_assembly.RAST.CDS.2469_mRNA) and (LA_S10_assembly.RAST.CDS.2471 or LA_S10_assembly.RAST.CDS.2471_mRNA) and (LA_S10_assembly.RAST.CDS.2472 or LA_S10_assembly.RAST.CDS.2472_mRNA) and (LA_S10_assembly.RAST.CDS.2470 or LA_S10_assembly.RAST.CDS.2470_mRNA))

93. sulfate transport in via proton symport, EC 2.A.53.-.-
   Sulfate [extracellular] + H+ [extracellular] <=> Sulfate [cytosol] + H+ [cytosol]
   Genes: LA_S10_assembly.RAST.CDS.2330 or LA_S10_assembly.RAST.CDS.2330_mRNA

94. Proton sodium antiport
   H+ [cytosol] + Na+ [extracellular] <=> H+ [extracellular] + Na+ [cytosol]
   Genes: (LA_S10_assembly.RAST.CDS.2007 or LA_S10_assembly.RAST.CDS.2007_mRNA) or (LA_S10_assembly.RAST.CDS.3009 or LA_S10_assembly.RAST.CDS.3009_mRNA) or (LA_S10_assembly.RAST.CDS.1567 or LA_S10_assembly.RAST.CDS.1567_mRNA)

95. Tetradecanoate transport via proton symport
   H+ [extracellular] + Myristic acid [extracellular] <=> H+ [cytosol] + Myristic acid [cytosol]
   Genes: LA_S10_assembly.RAST.CDS.2428 or LA_S10_assembly.RAST.CDS.2428_mRNA or LA_S10_assembly.RAST.CDS.530 or LA_S10_assembly.RAST.CDS.530_mRNA

96. D glucarate transport via proton symport reversible, EC 2.A.3.1.-
   H+ [extracellular] + D-Glucarate [extracellular] <=> H+ [cytosol] + D-Glucarate [cytosol]
   Genes: LA_S10_assembly.RAST.CDS.2748 or LA_S10_assembly.RAST.CDS.2748_mRNA or LA_S10_assembly.RAST.CDS.3060

97. phosphonate transporting ATPase, EC 3.6.3.28, 7.3.2.2
   H2O [cytosol] + ATP [cytosol] + Phosphonate [extracellular] => ADP [cytosol] + Phosphate [cytosol] + H+ [cytosol] + Phosphonate [cytosol]
   Genes: (LA_S10_assembly.RAST.CDS.3752 or LA_S10_assembly.RAST.CDS.3752_mRNA) and (LA_S10_assembly.RAST.CDS.3751 or LA_S10_assembly.RAST.CDS.3751_mRNA) and (LA_S10_assembly.RAST.CDS.3750 or LA_S10_assembly.RAST.CDS.3750_mRNA)

98. manganese transport in via proton symport, EC 2.A.55.-.-
   Mn2+ [extracellular] + H+ [extracellular] => Mn2+ [cytosol] + H+ [cytosol]
   Genes: LA_S10_assembly.RAST.CDS.2447 or LA_S10_assembly.RAST.CDS.2447_mRNA

99. Guanosine ion-coupled transport
   H+ [extracellular] + Guanosine [extracellular] <=> H+ [cytosol] + Guanosine [cytosol]
   Genes: LA_S10_assembly.RAST.CDS.2613 or LA_S10_assembly.RAST.CDS.2613_mRNA

Subsystem: Transport